cleanWorkspace (franciscozorrilla/Chalmers-iGEM2018): Valine, leucine and isoleucine degradation
Organism: an organism or community that the file does not name
41 reactions and 22 genes.

1. 2-oxo-4-methyl-3-carboxypentanoate decarboxylation (r_0029), EC 2.6.1.42
   (2S)-2-isopropyl-3-oxosuccinate + H+ -> 4-methyl-2-oxopentanoate + CO2  (system)
   Genes: KQC42840.1 or KQC43370.1
   Note: Included by getModelFromHomology

2. leucine transaminase (r_0699), EC 2.6.1.42
   2-oxoglutarate + L-leucine <-> 4-methyl-2-oxopentanoate + L-glutamate  (system)
   Genes: KQC42840.1 or KQC43370.1
   Note: Included by getModelFromHomology

3. isoleucine transaminase (r_0663), EC 2.6.1.42
   2-oxoglutarate + L-isoleucine <-> (S)-3-methyl-2-oxopentanoate + L-glutamate  (system)
   Genes: KQC42840.1 or KQC43370.1
   Note: Included by getModelFromHomology

4. valine transaminase (r_1087), EC 2.6.1.42
   2-oxoglutarate + L-valine <-> 3-methyl-2-oxobutanoate + L-glutamate  (system)
   Genes: KQC42840.1 or KQC43370.1
   Note: Included by getModelFromHomology

5. acetyl-CoA C-acyltransferase (palmitoyl-CoA) (r_0100), EC 2.3.1.16
   3-oxooctadecanoyl-CoA + CoA -> acetyl-CoA + palmitoyl-CoA  (system)
   Genes: KQC43355.1
   Note: Included by getModelFromHomology

6. acetyl-CoA C-acetyltransferase (r_0103), EC 2.3.1.9
   2 acetyl-CoA -> acetoacetyl-CoA + CoA  (system)
   Genes: KQC40596.1
   Note: Included by getModelFromHomology

7. hydroxymethylglutaryl CoA synthase (r_0559), EC 2.3.3.10
   acetoacetyl-CoA + acetyl-CoA + H2O -> 3-hydroxy-3-methylglutaryl-CoA + CoA + H+  (system)
   Genes: KQC41654.1
   Note: Included by getModelFromHomology

8. acetyl-CoA C-acyltransferase (acetyl-CoA) (r_2283), EC 2.3.1.16
   acetoacetyl-CoA + CoA -> 2 acetyl-CoA  (system)
   Genes: KQC43355.1
   Note: Included by getModelFromHomology

9. acetyl-CoA C-acyltransferase (tetracosanoyl-CoA) (r_0101), EC 2.3.1.16
   3-oxohexacosanoyl-CoA + CoA -> acetyl-CoA + tetracosanoyl-CoA  (system)
   Genes: KQC43355.1
   Note: Included by getModelFromHomology

10. acetyl-CoA C-acyltransferase (myristoyl-CoA) (r_0102), EC 2.3.1.16
   3-oxopalmitoyl-CoA + CoA -> acetyl-CoA + myristoyl-CoA  (system)
   Genes: KQC43355.1
   Note: Included by getModelFromHomology

11. acetyl-CoA C-acyltransferase (lauroyl-CoA) (r_0105), EC 2.3.1.16
   3-oxotetradecanoyl-CoA + CoA -> acetyl-CoA + lauroyl-CoA  (system)
   Genes: KQC43355.1
   Note: Included by getModelFromHomology

12. acetyl-CoA C-acyltransferase (octanoyl-CoA) (r_0106), EC 2.3.1.16
   3-oxodecanoyl-CoA + CoA -> acetyl-CoA + octanoyl-CoA  (system)
   Genes: KQC43355.1
   Note: Included by getModelFromHomology

13. acetyl-CoA C-acyltransferase (decanoyl-CoA) (r_0107), EC 2.3.1.16
   3-oxolauroyl-CoA + CoA -> acetyl-CoA + decanoyl-CoA  (system)
   Genes: KQC43355.1
   Note: Included by getModelFromHomology

14. aldehyde dehydrogenase (acetaldehyde, NADP) (r_0173), EC 1.2.1.4, 1.2.1.5
   acetaldehyde + H2O + NADP(+) -> acetate + 2 H+ + NADPH  (system)
   Genes: KQC40567.1 or KQC40810.1 or KQC41919.1 or KQC41920.1 or KQC44387.1
   Note: Included by getModelFromHomology

15. aldehyde dehydrogenase (acetylaldehyde, NAD) (r_0174), EC 1.2.1.5
   acetaldehyde + H2O + NAD -> acetate + 2 H+ + NADH  (system)
   Genes: KQC40567.1 or KQC40810.1 or KQC41919.1 or KQC41920.1 or KQC44387.1
   Note: Included by getModelFromHomology

16. aldehyde dehydrogenase (indole-3-acetaldehyde, NAD) (r_0176), EC 1.2.1.5
   H2O + indol-3-ylacetaldehyde + NAD -> 2 H+ + indole-3-acetate + NADH  (system)
   Genes: KQC40567.1 or KQC40810.1 or KQC41919.1 or KQC41920.1 or KQC44387.1
   Note: Included by getModelFromHomology

17. aldehyde dehydrogenase (indole-3-acetaldehyde, NADP) (r_0177), EC 1.2.1.4, 1.2.1.5
   H2O + indol-3-ylacetaldehyde + NADP(+) -> 2 H+ + indole-3-acetate + NADPH  (system)
   Genes: KQC40567.1 or KQC40810.1 or KQC41919.1 or KQC41920.1 or KQC44387.1
   Note: Included by getModelFromHomology

18. Aminobutyraldehyde dehydrogenase (r_0201), EC 1.2.1.5
   4-aminobutanal + H2O + NAD -> gamma-aminobutyrate + 2 H+ + NADH  (system)
   Genes: KQC40567.1 or KQC40810.1 or KQC41919.1 or KQC41920.1 or KQC44387.1
   Note: Included by getModelFromHomology

19. 4-aminobutyrate transaminase (r_0068), EC 2.6.1.19
   2-oxoglutarate + gamma-aminobutyrate -> L-glutamate + succinic semialdehyde  (system)
   Genes: KQC43862.1
   Note: Included by getModelFromHomology

20. glycine cleavage system (r_0501), EC 1.4.4.2, 1.8.1.4, 2.1.2.10
   L-glycine + NAD + THF -> 5,10-methylenetetrahydrofolate + ammonium + CO2 + NADH  (system)
   Genes: (KQC45714.1 and KQC44949.1 and KQC40606.1) or (KQC44174.1 and KQC41939.1)
   Note: Included by getModelFromHomology

21. pyruvate dehydrogenase (r_0961), EC 1.2.4.1, 1.8.1.4, 2.3.1.12
   CoA + NAD + pyruvate -> acetyl-CoA + CO2 + NADH  (system)
   Genes: (KQC45619.1 and KQC44219.1 and KQC40606.1) or (KQC44174.1 and KQC43707.1 and KQC41416.1)
   Note: Included by getModelFromHomology

22. tetrahydrofolate aminomethyltransferase (r_1030), EC 1.4.4.2, 1.8.1.4, 2.1.2.10
   5,10-methenyl-THF + H2O -> 5-formyltetrahydrofolic acid + H+  (system)
   Genes: (KQC45714.1 and KQC44949.1 and KQC40606.1) or (KQC44174.1 and KQC41939.1)
   Note: Included by getModelFromHomology

23. acetyl-CoA C-acyltransferase (butanoyl-CoA) (r_2284), EC 2.3.1.16
   CoA + 3-oxohexanoyl-CoA -> acetyl-CoA + butanoyl-CoA  (system)
   Genes: KQC43355.1
   Note: Included by getModelFromHomology

24. acetyl-CoA C-acyltransferase (hexanoyl-CoA) (r_2285), EC 2.3.1.16
   CoA + 3-oxooctanoyl-CoA -> acetyl-CoA + hexanoyl-CoA  (system)
   Genes: KQC43355.1
   Note: Included by getModelFromHomology

25. acetyl-CoA C-acyltransferase (stearoyl-CoA) (r_2286), EC 2.3.1.16
   CoA + 3-oxoicosanoyl-CoA -> acetyl-CoA + stearoyl-CoA  (system)
   Genes: KQC43355.1
   Note: Included by getModelFromHomology

26. acetyl-CoA C-acyltransferase (icosanoyl-CoA) (r_2287), EC 2.3.1.16
   CoA + 3-oxodocosanoyl-CoA -> acetyl-CoA + icosanoyl-CoA  (system)
   Genes: KQC43355.1
   Note: Included by getModelFromHomology

27. acetyl-CoA C-acyltransferase (docosanoyl-CoA) (r_2288), EC 2.3.1.16
   CoA + 3-oxotetracosanoyl-CoA -> acetyl-CoA + docosanoyl-CoA  (system)
   Genes: KQC43355.1
   Note: Included by getModelFromHomology

28. acetyl-CoA C-acyltransferase (cis-tetradec-7-enoyl-CoA) (r_2289), EC 2.3.1.16
   CoA + 3-oxo-cis-hexadec-9-enoyl-CoA -> acetyl-CoA + cis-tetradec-7-enoyl-CoA  (system)
   Genes: KQC43355.1
   Note: Included by getModelFromHomology

29. acetyl-CoA C-acyltransferase (cis-dodec-5-enoyl-CoA) (r_2290), EC 2.3.1.16
   CoA + 3-oxo-cis-tetradec-7-enoyl-CoA -> acetyl-CoA + cis-dodec-5-enoyl-CoA  (system)
   Genes: KQC43355.1
   Note: Included by getModelFromHomology

30. acetyl-CoA C-acyltransferase (cis-dec-3-enoyl-CoA) (r_2291), EC 2.3.1.16
   CoA + 3-oxo-cis-dodec-5-enoyl-CoA -> acetyl-CoA + cis-dec-3-enoyl-CoA  (system)
   Genes: KQC43355.1
   Note: Included by getModelFromHomology

31. acetyl-CoA C-acyltransferase (cis-hexadec-7-enoyl-CoA) (r_2292), EC 2.3.1.16
   CoA + 3-oxo-cis-octadec-9-enoyl-CoA -> acetyl-CoA + cis-hexadec-7-enoyl-CoA  (system)
   Genes: KQC43355.1
   Note: Included by getModelFromHomology

32. acetyl-CoA C-acyltransferase (cis-tetradec-5-enoyl-CoA) (r_2293), EC 2.3.1.16
   CoA + 3-oxo-cis-hexadec-7-enoyl-CoA -> acetyl-CoA + cis-tetradec-5-enoyl-CoA  (system)
   Genes: KQC43355.1
   Note: Included by getModelFromHomology

33. acetyl-CoA C-acyltransferase (cis-dodec-3-enoyl-CoA) (r_2294), EC 2.3.1.16
   CoA + 3-oxo-cis-tetradec-5-enoyl-CoA -> acetyl-CoA + cis-dodec-3-enoyl-CoA  (system)
   Genes: KQC43355.1
   Note: Included by getModelFromHomology

34. glycine-cleavage complex (lipoamide) (r_0504), EC 1.4.4.2, 1.8.1.4, 2.1.2.10
   H+ + L-glycine + lipoamide -> CO2 + S(8)-aminomethyldihydrolipoamide  (system)
   Genes: (KQC45714.1 and KQC44949.1 and KQC40606.1) or (KQC44174.1 and KQC41939.1)
   Note: Included by getModelFromHomology

35. glycine-cleavage system (lipoamide) (r_0509), EC 1.4.4.2, 1.8.1.4, 2.1.2.10
   S(8)-aminomethyldihydrolipoamide + THF -> 5,10-methylenetetrahydrofolate + ammonium + dihydrolipoamide  (system)
   Genes: (KQC45714.1 and KQC44949.1 and KQC40606.1) or (KQC44174.1 and KQC41939.1)
   Note: Included by getModelFromHomology

36. glycine-cleavage complex (lipoamide) (r_0505), EC 1.2.4.2, 1.4.4.2, 1.8.1.4, 2.1.2.10, 2.3.1.61
   dihydrolipoamide + NAD -> H+ + lipoamide + NADH  (system)
   Genes: (KQC44174.1 and KQC41939.1) or (KQC44174.1 and KQC43321.1) or (KQC44827.1 and KQC40606.1) or (KQC45714.1 and KQC44949.1 and KQC40606.1)
   Note: Included by getModelFromHomology

37. oxoglutarate dehydrogenase (lipoamide) (r_0832), EC 1.2.4.2, 1.8.1.4, 2.3.1.61
   2-oxoglutarate + H+ + lipoamide -> CO2 + S(8)-succinyldihydrolipoamide  (system)
   Genes: (KQC44827.1 and KQC40606.1) or (KQC44174.1 and KQC43321.1)
   Note: Included by getModelFromHomology

38. oxoglutarate dehydrogenase (dihydrolipoamide S-succinyltransferase) (r_0831), EC 1.2.4.2, 1.8.1.4, 2.3.1.61
   CoA + S(8)-succinyldihydrolipoamide -> dihydrolipoamide + succinyl-CoA  (system)
   Genes: (KQC44827.1 and KQC40606.1) or (KQC44174.1 and KQC43321.1)
   Note: Included by getModelFromHomology

39. glycine-cleavage complex (lipoylprotein) (r_0506), EC 1.4.4.2, 1.8.1.4, 2.1.2.10
   H+ + L-glycine + lipoylprotein -> CO2 + S(8)-aminomethyldihydrolipoylprotein  (system)
   Genes: (KQC45714.1 and KQC44949.1 and KQC40606.1) or (KQC44174.1 and KQC41939.1)
   Note: Included by getModelFromHomology

40. glycine-cleavage complex (lipoylprotein) (r_0507), EC 1.4.4.2, 1.8.1.4, 2.1.2.10
   S(8)-aminomethyldihydrolipoylprotein + THF -> 5,10-methylenetetrahydrofolate + ammonium + dihydrolipoylprotein  (system)
   Genes: (KQC45714.1 and KQC44949.1 and KQC40606.1) or (KQC44174.1 and KQC41939.1)
   Note: Included by getModelFromHomology

41. glycine-cleavage complex (lipoylprotein) (r_0508), EC 1.4.4.2, 1.8.1.4, 2.1.2.10
   dihydrolipoylprotein + NAD -> H+ + lipoylprotein + NADH  (system)
   Genes: (KQC45714.1 and KQC44949.1 and KQC40606.1) or (KQC44174.1 and KQC41939.1)
   Note: Included by getModelFromHomology

Genes: KQC42840.1, KQC43370.1, KQC43862.1, KQC43355.1, KQC40596.1, KQC40567.1, KQC40810.1, KQC41919.1, KQC41920.1, KQC44387.1, KQC45714.1, KQC44949.1, KQC40606.1, KQC44174.1, KQC41939.1, KQC43321.1, KQC44827.1, KQC41654.1, KQC45619.1, KQC44219.1, KQC43707.1, KQC41416.1